A KEGG organism pathway
Organism: Microtus oregoni (creeping vole) (Eukaryotes > Animals > Mammals > Rodents) (part 12 of 14)
Derived from the reference map by orthology, which does not show that the pathway is active here.

Further reactions:
  Prostaglandin F2alpha <=> Prostaglandin E2. Prostaglandin F2alpha + NADP+ <=> Prostaglandin E2 + NADPH + H+ (R02581, EC 1.1.1.184, 1.1.1.189). Catalysed by carbonyl reductase 1: 121461792, 121461815, 121461961; carbonyl reductase 2: 121444134, 121444140, 121444651, 121444652; carbonyl reductase 3: Cbr3 (121461827).
  Prostaglandin E2 <=> Prostaglandin H2. Prostaglandin H2 <=> Prostaglandin E2 (R02265, EC 5.3.99.3). Catalysed by microsomal prostaglandin-E synthase 2: Ptges2 (121463074); microsomal prostaglandin-E synthase 1: Ptges (121462879); cytosolic prostaglandin-E synthase: Ptges3 (121462980).
  N-Trimethyl-2-aminoethylphosphonate <=> CMP-N-trimethyl-2-aminoethylphosphonate. CTP + N-Trimethyl-2-aminoethylphosphonate <=> Diphosphate + CMP-N-trimethyl-2-aminoethylphosphonate (R02590, EC 2.7.7.15). Catalysed by choline-phosphate cytidylyltransferase: Pcyt1b, Pcyt1a.
  CMP-N-trimethyl-2-aminoethylphosphonate <=> Diacylglyceryl-N-trimethyl-2-aminoethylphosphonate. CMP-N-trimethyl-2-aminoethylphosphonate + 1,2-Diacyl-sn-glycerol <=> CMP + Diacylglyceryl-N-trimethyl-2-aminoethylphosphonate (R04922, EC 2.7.8.2). Catalysed by diacylglycerol cholinephosphotransferase: Chpt1.
  beta-D-Fructose 2,6-bisphosphate <=> beta-D-Fructose 6-phosphate. beta-D-Fructose 2,6-bisphosphate + H2O <=> beta-D-Fructose 6-phosphate + Orthophosphate (R02731, EC 3.1.3.46). Catalysed by 6-phosphofructo-2-kinase / fructose-2,6-biphosphatase 3: Pfkfb3 (121432645); fructose-2,6-bisphosphatase: Tigar (121441647).
  beta-D-Fructose 6-phosphate <=> alpha-D-Glucose 6-phosphate. alpha-D-Glucose 6-phosphate <=> beta-D-Fructose 6-phosphate (R02740, EC 5.3.1.9). Catalysed by glucose-6-phosphate isomerase: Gpi, 121465541.
  2-Deoxy-D-ribose 1-phosphate <=> 2-Deoxy-D-ribose 5-phosphate (R02749, EC 5.4.2.7). Catalysed by phosphoglucomutase / phosphopentomutase: Pgm2.
  2-Deoxy-D-ribose 5-phosphate <=> D-Glyceraldehyde 3-phosphate. 2-Deoxy-D-ribose 5-phosphate <=> D-Glyceraldehyde 3-phosphate + Acetaldehyde (R01066, EC 4.1.2.4). Catalysed by deoxyribose-phosphate aldolase: Dera (121438873).
  2-Deoxy-D-ribose 5-phosphate <=> Deoxyribose. 2-Deoxy-D-ribose 5-phosphate + ADP <=> Deoxyribose + ATP (R02750, EC 2.7.1.15). Catalysed by ribokinase: Rbks.
  3-Oxoacyl-[acyl-carrier protein] <=> (3R)-3-Hydroxyacyl-[acyl-carrier protein]. (3R)-3-Hydroxyacyl-[acyl-carrier protein] + NADP+ <=> 3-Oxoacyl-[acyl-carrier protein] + NADPH + H+ (R02767, EC 1.1.1.-). Catalysed by carbonyl reductase 4 / 3-oxoacyl-[acyl-carrier protein] reductase beta subunit: Cbr4.
  (3R)-3-Hydroxyacyl-[acyl-carrier protein] <=> trans-2,3-Dehydroacyl-[acyl-carrier protein]. (3R)-3-Hydroxyacyl-[acyl-carrier protein] <=> trans-2,3-Dehydroacyl-[acyl-carrier protein] + H2O (R10208, EC 4.2.1.-). Catalysed by 3-hydroxyacyl-thioester dehydratase, animal type: Htd2.
  P1,P4-Bis(5'-xanthosyl) tetraphosphate <=> XTP. P1,P4-Bis(5'-xanthosyl) tetraphosphate + H2O <=> XTP + Xanthosine 5'-phosphate (R02805, EC 3.6.1.17). Catalysed by bis(5'-nucleosidyl)-tetraphosphatase: Nudt2.
  XTP <=> Xanthosine 5'-phosphate. XTP + H2O <=> Xanthosine 5'-phosphate + Diphosphate (R02720, EC 3.6.1.66). Catalysed by XTP/dITP diphosphohydrolase: Itpa.
  21-Deoxycortisol <=> Cortisol. 21-Deoxycortisol + [Reduced NADPH---hemoprotein reductase] + Oxygen <=> Cortisol + [Oxidized NADPH---hemoprotein reductase] + H2O (R02838, EC 1.14.14.16). Catalysed by steroid 21-monooxygenase: 121435338.
  5-Hydroxyindoleacetaldehyde <=> Serotonin. Serotonin + H2O + Oxygen <=> 5-Hydroxyindoleacetaldehyde + Ammonia + Hydrogen peroxide (R02908, EC 1.4.3.4). Catalysed by monoamine oxidase: 121441029, 121441037, 121441131, 121441151.
  Pantetheine <=> Pantetheine 4'-phosphate. ATP + Pantetheine <=> ADP + Pantetheine 4'-phosphate (R02971, EC 2.7.1.33). Catalysed by type II pantothenate kinase: Pank1, Pank2, Pank3.
  Pantetheine <=> Pantothenate. Pantetheine + H2O <=> Pantothenate + Cysteamine (R02973, EC 3.5.1.92). Catalysed by pantetheine hydrolase: Vnn1 (121449567).
  Leukotriene B4 <=> Leukotriene A4. Leukotriene A4 + H2O <=> Leukotriene B4 (R03057, EC 3.3.2.6). Catalysed by leukotriene-A4 hydrolase: Lta4h (121458263).
  Leukotriene A4 <=> 5(S)-HPETE. 5(S)-HPETE <=> Leukotriene A4 + H2O (R03058, EC 1.13.11.34). Catalysed by arachidonate 5-lipoxygenase: Alox5 (121438814).
  5(S)-HPETE <=> Arachidonate. Arachidonate + Oxygen <=> 5(S)-HPETE (R01595, EC 1.13.11.34). Catalysed by arachidonate 5-lipoxygenase: Alox5.
  5(S)-HPETE <=> 5(S)-HETE. 2 Glutathione + 5(S)-HPETE <=> Glutathione disulfide + 5(S)-HETE + H2O (R07034, EC 1.11.1.12). Catalysed by phospholipid-hydroperoxide glutathione peroxidase: Gpx4.
  Leukotriene C4 <=> Leukotriene A4. Leukotriene A4 + Glutathione <=> Leukotriene C4 (R03059, EC 4.4.1.20). Catalysed by leukotriene-C4 synthase: Ltc4s (121457066).
  3-Mercaptolactate <=> Mercaptopyruvate. 3-Mercaptolactate + NAD+ <=> Mercaptopyruvate + NADH + H+ (R03104, EC 1.1.1.27). Catalysed by L-lactate dehydrogenase: 121437998, 121438066, Ldhb, 121447308, 121457085, Ldhal6b.
  N-Formyl-L-aspartate <=> L-Aspartate. N-Formyl-L-aspartate + H2O <=> Formate + L-Aspartate (R00526, EC 3.5.1.15). Catalysed by aspartoacylase: Aspa.
  4-Trimethylammoniobutanal <=> 4-Trimethylammoniobutanoate. 4-Trimethylammoniobutanal + NAD+ + H2O <=> 4-Trimethylammoniobutanoate + NADH + H+ (R03283, EC 1.2.1.3, 1.2.1.47). Catalysed by aldehyde dehydrogenase (NAD+): Aldh2, Aldh3a2, Aldh1b1; aldehyde dehydrogenase family 9 member A1: Aldh9a1; aldehyde dehydrogenase family 7 member A1: 121440676, 121443639.
  4-Trimethylammoniobutanoate <=> Carnitine. 4-Trimethylammoniobutanoate + 2-Oxoglutarate + Oxygen <=> Carnitine + Succinate + CO2 (R02397, EC 1.14.11.1). Catalysed by gamma-butyrobetaine dioxygenase: Bbox1 (121465791).
  D-myo-Inositol 1,3-bisphosphate <=> Inositol 1-phosphate. D-myo-Inositol 1,3-bisphosphate + H2O <=> Inositol 1-phosphate + Orthophosphate (R03330, EC 3.1.3.64). Catalysed by myotubularin: Mtm1, 121440431.
  Protein lysine <=> Procollagen 5-hydroxy-L-lysine. Protein lysine + 2-Oxoglutarate + Oxygen <=> Procollagen 5-hydroxy-L-lysine + Succinate + CO2 (R03376, EC 1.14.11.4). Catalysed by procollagen-lysine,2-oxoglutarate 5-dioxygenase 1: 121441778, 121448132; procollagen-lysine,2-oxoglutarate 5-dioxygenase 2: Plod2 (121464438); lysyl hydroxylase/galactosyltransferase/glucosyltransferase: Plod3 (121446082).
  Procollagen 5-hydroxy-L-lysine <=> 5-(D-Galactosyloxy)-L-lysine-procollagen. UDP-alpha-D-galactose + Procollagen 5-hydroxy-L-lysine <=> UDP + 5-(D-Galactosyloxy)-L-lysine-procollagen (R03380, EC 2.4.1.50). Catalysed by collagen beta-1,O-galactosyltransferase: Colgalt2 (121455118), Colgalt1 (121462789); lysyl hydroxylase/galactosyltransferase/glucosyltransferase: Plod3.
  L-Hydroxylysine <=> 5-Phosphooxy-L-lysine. GTP + L-Hydroxylysine <=> GDP + 5-Phosphooxy-L-lysine (R03378, EC 2.7.1.81). Catalysed by hydroxylysine kinase: Hykk (121438306).
  5-Phosphooxy-L-lysine <=> L-2-Aminoadipate 6-semialdehyde. 5-Phosphooxy-L-lysine + H2O <=> L-2-Aminoadipate 6-semialdehyde + Ammonia + Orthophosphate (R10270, EC 4.2.3.134). Catalysed by 5-phosphonooxy-L-lysine phospho-lyase: Phykpl (121456299).
  1-(1-Alkenyl)-sn-glycero-3-phosphoethanolamine <=> sn-Glycero-3-phosphoethanolamine. 1-(1-Alkenyl)-sn-glycero-3-phosphoethanolamine + H2O <=> Aldehyde + sn-Glycero-3-phosphoethanolamine (R03415, EC 3.3.2.2). Catalysed by alkenylglycerophosphocholine hydrolase: Tmem86a (121448882), Tmem86b (121449985).
  N6,N6,N6-Trimethyl-L-lysine <=> (3S)-3-Hydroxy-N6,N6,N6-trimethyl-L-lysine. N6,N6,N6-Trimethyl-L-lysine + 2-Oxoglutarate + Oxygen <=> (3S)-3-Hydroxy-N6,N6,N6-trimethyl-L-lysine + Succinate + CO2 (R03451, EC 1.14.11.8). Catalysed by trimethyllysine dioxygenase: Tmlhe (121436633), 121437077.
  1D-myo-Inositol 3,4,5,6-tetrakisphosphate <=> 1D-myo-Inositol 1,3,4,5,6-pentakisphosphate. ATP + 1D-myo-Inositol 3,4,5,6-tetrakisphosphate <=> ADP + 1D-myo-Inositol 1,3,4,5,6-pentakisphosphate (R03479, EC 2.7.1.134). Catalysed by inositol-1,3,4-trisphosphate 5/6-kinase / inositol-tetrakisphosphate 1-kinase: Itpk1.
  Phylloquinone <=> Vitamin K1 epoxide. Phylloquinone + Oxidized dithiothreitol + H2O <=> Vitamin K1 epoxide + Dithiothreitol (R03511, EC 1.17.4.4). Catalysed by vitamin-K-epoxide reductase (warfarin-sensitive): Vkorc1l1 (121446041), Vkorc1 (121457867).
  Vitamin K1 epoxide <=> Phylloquinol. Gla protein + Vitamin K1 epoxide + H2O <=> Gla protein precursor + Phylloquinol + CO2 + Oxygen (R05144, EC 4.1.1.90). Catalysed by vitamin K-dependent gamma-carboxylase: Ggcx (121441057).
  2-Hydroxyglutarate <=> 2-Oxoglutarate. 2-Hydroxyglutarate + FAD <=> 2-Oxoglutarate + FADH2 (R03534, EC 1.1.99.2). Catalysed by 2-hydroxyglutarate dehydrogenase: L2hgdh (121452313).
  Carbamate <=> Carbamoyl phosphate. ATP + Carbamate <=> ADP + Carbamoyl phosphate (R01395, EC 6.3.5.5). Catalysed by carbamoyl-phosphate synthase / aspartate carbamoyltransferase / dihydroorotase: 121439634.
  L-Selenocysteine <=> L-Alanine + Hydrogen selenide. L-Selenocysteine + Reduced acceptor <=> Hydrogen selenide + L-Alanine + Acceptor (R03599, EC 4.4.1.16). Catalysed by selenocysteine lyase: Scly (121447628).
  Hydrogen selenide <=> Selenophosphoric acid. ATP + Hydrogen selenide + H2O <=> AMP + Selenophosphoric acid + Orthophosphate (R03595, EC 2.7.9.3). Catalysed by selenide, water dikinase: Sephs1 (121432657), Sephs2 (121458050).
  Selenophosphoric acid <=> L-Selenocysteinyl-tRNA(Sec). O-Phosphoseryl-tRNA(Sec) + Selenophosphoric acid + H2O <=> L-Selenocysteinyl-tRNA(Sec) + 2 Orthophosphate (R08224, EC 2.9.1.2). Catalysed by O-phospho-L-seryl-tRNASec:L-selenocysteinyl-tRNA synthase: Sepsecs (121442288).
  (9Z,11E)-(13S)-13-Hydroperoxyoctadeca-9,11-dienoic acid <=> Linoleate. Linoleate + Oxygen <=> (9Z,11E)-(13S)-13-Hydroperoxyoctadeca-9,11-dienoic acid (R03626, EC 1.13.11.33). Catalysed by arachidonate 15-lipoxygenase: Alox15 (121456877).
  Linoleate <=> Phosphatidylcholine. Phosphatidylcholine + H2O <=> 1-Acyl-sn-glycero-3-phosphocholine + Linoleate (R07064, EC 3.1.1.4). Catalysed by secretory phospholipase A2: 121444849, Pla2g2c; phospholipase B1, membrane-associated: Plb1; cytosolic phospholipase A2: Pla2g4c, Pla2g4a, 121465529, Pla2g4f, Pla2g4d, Pla2g4e; calcium-independent phospholipase A2: Pla2g6; HRAS-like suppressor 3: 121454197.
  Glutaminyl-tRNA <=> L-Glutamine. ATP + L-Glutamine + tRNA(Gln) <=> AMP + Diphosphate + Glutaminyl-tRNA (R03652, EC 6.1.1.18). Catalysed by glutaminyl-tRNA synthetase: Qars1 (121464190).
  L-Dopachrome <=> 5,6-Dihydroxyindole-2-carboxylate (R03673, EC 5.3.3.12). Catalysed by dopachrome tautomerase: Dct (121462201).
  5,6-Dihydroxyindole-2-carboxylate <=> 5,6-Indolequinone-2-carboxylic acid. 2 5,6-Dihydroxyindole-2-carboxylate + Oxygen <=> 2 5,6-Indolequinone-2-carboxylic acid + 2 H2O (R08965, EC 1.14.18.-). Catalysed by tyrosinase-related protein 1: Tyrp1 (121448660).
  5,6-Dihydroxyindole <=> Indole-5,6-quinone. 2 5,6-Dihydroxyindole + Oxygen <=> 2 Indole-5,6-quinone + 2 H2O (R04884, EC 1.14.18.1). Catalysed by tyrosinase: Tyr.
  Aminoacetone <=> Methylglyoxal. Aminoacetone + H2O + Oxygen <=> Methylglyoxal + Ammonia + Hydrogen peroxide (R02529, EC 1.4.3.21, 1.4.3.4). Catalysed by monoamine oxidase: 121441029, 121441037, 121441131, 121441151; primary-amine oxidase: Aoc3, 121442502, 121442506.
  Linoleoyl-CoA <=> gamma-Linolenoyl-CoA. Linoleoyl-CoA + 2 Ferrocytochrome b5 + Oxygen + 2 H+ <=> gamma-Linolenoyl-CoA + 2 Ferricytochrome b5 + 2 H2O (R03814, EC 1.14.19.3). Catalysed by acyl-CoA 6-desaturase (Delta-6 desaturase): Fads2 (121453878).
  Tryparedoxin <=> Tryparedoxin disulfide. 2'-Deoxyribonucleoside diphosphate + Tryparedoxin disulfide + H2O <=> Ribonucleoside diphosphate + Tryparedoxin (R08363, EC 1.17.4.1). Catalysed by ribonucleoside-diphosphate reductase subunit M1: Rrm1; ribonucleoside-diphosphate reductase subunit M2: 121432374, Rrm2b, 121438896, 121442665.
  Protein lysine <=> Protein N6-methyl-L-lysine. Protein lysine + S-Adenosyl-L-methionine <=> Protein N6-methyl-L-lysine + S-Adenosyl-L-homocysteine (R03875, EC 2.1.1.354, 2.1.1.355, 2.1.1.356, 2.1.1.357, 2.1.1.359, 2.1.1.360, 2.1.1.361, 2.1.1.364, 2.1.1.367, 2.1.1.370, 2.1.1.371, 2.1.1.60). Catalysed by [histone H3]-lysine9 N-methyltransferase (ecotropic virus integration site 1 protein): Mecom (121452670); [histone H3]-lysine4 N-trimethyltransferase ASH1L: Ash1l (121450522); [histone H3]-lysine4 N-trimethyltransferase MLL1: Kmt2a (121438253); [histone H3]-lysine4 N-trimethyltransferase MLL2: Kmt2d (121441441); [histone H3]-lysine4 N-trimethyltransferase MLL3: Kmt2c (121439912); [histone H3]-lysine4 N-trimethyltransferase MLL5: 121434635, Kmt2e (121459125); [histone H3]-lysine9 N-trimethyltransferase SUV39H: Suv39h2 (121432621), 121442585, 121442661; [histone H3]-lysine9 N-trimethyltransferase EHMT: Ehmt2 (121435226), Ehmt1 (121462735); [histone H3]-lysine4 N-trimethyltransferase SETD1: Setd1b (121445946), Setd1a (121457534); [histone H3]-lysine36 N-trimethyltransferase: Setd2 (121464185); [histone H3]-lysine36 N-dimethyltransferase NSD2: 121436390, 121459784; [histone H3]-lysine4 N-dimethyltransferase / [histone H3]-lysine27 N-dimethyltransferase: Nsd3 (121462361); [histone H3]-lysine4/36 N-trimethyltransferase SMYD: Smyd3 (121435891), Smyd2 (121435898), Smyd1 (121439853); [histone H3]-lysine79 N-trimethyltransferase: Dot1l (121459335); [histone H4]-lysine20 N-methyltransferase SETD8: 121437304, Kmt5a (121446283); [histone H3]-lysine27 N-trimethyltransferase EZH2: Ezh2 (121433641); [histone H3]-lysine4 N-methyltransferase: Setd7 (121452703); [histone H3]-lysine9 N-trimethyltransferase PRDM2: 121441735, Prdm2 (121447938); [histone H3]-lysine36 N-dimethyltransferase SETMAR: 121439896; [histone H3]-lysine4 N-trimethyltransferase MLL4: Kmt2b (121449315); [histone H3]-lysine36 N-dimethyltransferase NSD1: Nsd1 (121453335); [histone H3]-lysine27 N-trimethyltransferase EZH1: Ezh1 (121442390); [histone H3]-lysine9 N-trimethyltransferase SETDB2: 121434852; calmodulin-lysine N-methyltransferase: Camkmt (121433047); [histone H4]-lysine20 N-methyltransferase PRDM6: 121441958, 121453606; [histone H3]-lysine9 N-methyltransferase: 121443532, Prdm16 (121448261).
  Protein N6-methyl-L-lysine <=> Protein N6,N6-dimethyl-L-lysine. S-Adenosyl-L-methionine + Protein N6-methyl-L-lysine <=> S-Adenosyl-L-homocysteine + Protein N6,N6-dimethyl-L-lysine (R04866, EC 2.1.1.354, 2.1.1.355, 2.1.1.356, 2.1.1.357, 2.1.1.359, 2.1.1.360, 2.1.1.362, 2.1.1.370, 2.1.1.371, 2.1.1.60). Catalysed by [histone H3]-lysine4 N-trimethyltransferase ASH1L: Ash1l; [histone H3]-lysine4 N-trimethyltransferase MLL1: Kmt2a; [histone H3]-lysine4 N-trimethyltransferase MLL2: Kmt2d; [histone H3]-lysine4 N-trimethyltransferase MLL3: Kmt2c; [histone H3]-lysine4 N-trimethyltransferase MLL5: 121434635, Kmt2e; [histone H3]-lysine9 N-trimethyltransferase SUV39H: Suv39h2, 121442585, 121442661; [histone H3]-lysine9 N-trimethyltransferase EHMT: Ehmt2, Ehmt1; [histone H3]-lysine4 N-trimethyltransferase SETD1: Setd1b, Setd1a; [histone H3]-lysine36 N-trimethyltransferase: Setd2; [histone H3]-lysine36 N-dimethyltransferase NSD2: 121436390, 121459784; [histone H3]-lysine4 N-dimethyltransferase / [histone H3]-lysine27 N-dimethyltransferase: Nsd3; [histone H3]-lysine4/36 N-trimethyltransferase SMYD: Smyd3, Smyd2, Smyd1; [histone H3]-lysine79 N-trimethyltransferase: Dot1l; [histone H4]-N-methyl-L-lysine20 N-methyltransferase: Kmt5c (121449456), Kmt5b (121453889); [histone H3]-lysine27 N-trimethyltransferase EZH2: Ezh2; [histone H3]-lysine9 N-trimethyltransferase PRDM2: 121441735, Prdm2; [histone H3]-lysine36 N-dimethyltransferase SETMAR: 121439896; [histone H3]-lysine4 N-trimethyltransferase MLL4: Kmt2b; [histone H3]-lysine36 N-dimethyltransferase NSD1: Nsd1; [histone H3]-lysine27 N-trimethyltransferase EZH1: Ezh1; [histone H3]-lysine9 N-trimethyltransferase SETDB2: 121434852; calmodulin-lysine N-methyltransferase: Camkmt.
  Protein N6,N6-dimethyl-L-lysine <=> Protein N6,N6,N6-trimethyl-L-lysine. S-Adenosyl-L-methionine + Protein N6,N6-dimethyl-L-lysine <=> S-Adenosyl-L-homocysteine + Protein N6,N6,N6-trimethyl-L-lysine (R04867, EC 2.1.1.354, 2.1.1.355, 2.1.1.356, 2.1.1.359, 2.1.1.360, 2.1.1.366, 2.1.1.60). Catalysed by [histone H3]-lysine4 N-trimethyltransferase ASH1L: Ash1l; [histone H3]-lysine4 N-trimethyltransferase MLL1: Kmt2a; [histone H3]-lysine4 N-trimethyltransferase MLL2: Kmt2d; [histone H3]-lysine4 N-trimethyltransferase MLL3: Kmt2c; [histone H3]-lysine4 N-trimethyltransferase MLL5: 121434635, Kmt2e; [histone H3]-lysine9 N-trimethyltransferase SUV39H: Suv39h2, 121442585, 121442661; [histone H3]-lysine9 N-trimethyltransferase EHMT: Ehmt2, Ehmt1; [histone H3]-N6,N6-dimethyl-lysine9 N-methyltransferase: 121437839, 121450501; [histone H3]-lysine4 N-trimethyltransferase SETD1: Setd1b, Setd1a; [histone H3]-lysine36 N-trimethyltransferase: Setd2; [histone H3]-lysine36 N-dimethyltransferase NSD2: 121436390, 121459784; [histone H3]-lysine4 N-dimethyltransferase / [histone H3]-lysine27 N-dimethyltransferase: Nsd3; [histone H3]-lysine4/36 N-trimethyltransferase SMYD: Smyd3, Smyd2, Smyd1; [histone H3]-lysine79 N-trimethyltransferase: Dot1l; [histone H3]-lysine27 N-trimethyltransferase EZH2: Ezh2; [histone H3]-lysine9 N-trimethyltransferase PRDM2: 121441735, Prdm2; [histone H3]-lysine4 N-trimethyltransferase MLL4: Kmt2b; [histone H3]-lysine36 N-dimethyltransferase NSD1: Nsd1; [histone H3]-lysine27 N-trimethyltransferase EZH1: Ezh1; [histone H3]-lysine9 N-trimethyltransferase SETDB2: 121434852; calmodulin-lysine N-methyltransferase: Camkmt.
  Glutaminyl-tRNA <=> L-Glutamyl-tRNA(Gln). Glutaminyl-tRNA + L-Glutamate + Orthophosphate + ADP <=> L-Glutamyl-tRNA(Gln) + L-Glutamine + ATP + H2O (R03905, EC 6.3.5.7). Catalysed by aspartyl-tRNA(Asn)/glutamyl-tRNA(Gln) amidotransferase subunit A: Qrsl1 (121449367); aspartyl-tRNA(Asn)/glutamyl-tRNA(Gln) amidotransferase subunit B: Gatb (121452956); aspartyl-tRNA(Asn)/glutamyl-tRNA(Gln) amidotransferase subunit C: Gatc (121444824).
  Chondroitin <=> Dermatan (R04104, EC 5.1.3.19). Catalysed by chondroitin-glucuronate 5-epimerase: Dsel (121446012), Dse (121450178).
  3-Hydroxyisovaleryl-CoA <=> 3-Methylcrotonyl-CoA. 3-Hydroxyisovaleryl-CoA <=> 3-Methylcrotonyl-CoA + H2O (R04137, EC 4.2.1.17). Catalysed by enoyl-CoA hydratase: Echs1; enoyl-CoA hydratase / 3-hydroxyacyl-CoA dehydrogenase / 3,2-trans-enoyl-CoA isomerase: Ehhadh; enoyl-CoA hydratase / long-chain 3-hydroxyacyl-CoA dehydrogenase: 121439589, 121439637.
  2-Acyl-1-alkyl-sn-glycero-3-phosphate <=> 1-Alkyl-2-acylglycerol. 2-Acyl-1-alkyl-sn-glycero-3-phosphate + H2O <=> 1-Alkyl-2-acylglycerol + Orthophosphate (R04162, EC 3.1.3.4). Catalysed by phospholipid phosphatase: Plpp3, Plpp1, Plpp2.
  Globoside <=> alpha-D-Galactosyl-(1->4)-beta-D-galactosyl-(1->4)-beta-D-glucosyl-(1<->1)-ceramide. alpha-D-Galactosyl-(1->4)-beta-D-galactosyl-(1->4)-beta-D-glucosyl-(1<->1)-ceramide + N-Acetyl-D-galactosamine <=> Globoside + H2O (R04184, EC 3.2.1.52). Catalysed by hexosaminidase: Hexb, Hexa.
  alpha-D-Galactosyl-(1->4)-beta-D-galactosyl-(1->4)-beta-D-glucosyl-(1<->1)-ceramide <=> Lactosylceramide. alpha-D-Galactosyl-(1->4)-beta-D-galactosyl-(1->4)-beta-D-glucosyl-(1<->1)-ceramide + H2O <=> D-Galactose + Lactosylceramide (R03618, EC 3.2.1.22). Catalysed by alpha-galactosidase: 121436690, 121437100.
  (2S,3S)-3-Hydroxy-2-methylbutanoyl-CoA <=> 2-Methylacetoacetyl-CoA. (2S,3S)-3-Hydroxy-2-methylbutanoyl-CoA + NAD+ <=> 2-Methylacetoacetyl-CoA + NADH + H+ (R04203, EC 1.1.1.178, 1.1.1.35). Catalysed by 3-hydroxyacyl-CoA dehydrogenase: Hadh; enoyl-CoA hydratase / 3-hydroxyacyl-CoA dehydrogenase / 3,2-trans-enoyl-CoA isomerase: Ehhadh; 3-hydroxyacyl-CoA dehydrogenase / 3-hydroxy-2-methylbutyryl-CoA dehydrogenase: 121443092, Hsd17b10 (121445568).
  (2S,3S)-3-Hydroxy-2-methylbutanoyl-CoA <=> 2-Methylbut-2-enoyl-CoA. (2S,3S)-3-Hydroxy-2-methylbutanoyl-CoA <=> 2-Methylbut-2-enoyl-CoA + H2O (R04204, EC 4.2.1.17). Catalysed by enoyl-CoA hydratase: Echs1; enoyl-CoA hydratase / 3-hydroxyacyl-CoA dehydrogenase / 3,2-trans-enoyl-CoA isomerase: Ehhadh; enoyl-CoA hydratase / long-chain 3-hydroxyacyl-CoA dehydrogenase: 121439589, 121439637.
  2-Methylbut-2-enoyl-CoA <=> (S)-2-Methylbutanoyl-CoA. (S)-2-Methylbutanoyl-CoA + Acceptor <=> 2-Methylbut-2-enoyl-CoA + Reduced acceptor (R03172, EC 1.3.8.1, 1.3.8.5, 1.3.8.7). Catalysed by butyryl-CoA dehydrogenase: Acads; acyl-CoA dehydrogenase: Acadm; short-chain 2-methylacyl-CoA dehydrogenase: Acadsb.
  2-Aminoethylphosphonate <=> CMP-2-aminoethylphosphonate. CTP + 2-Aminoethylphosphonate <=> Diphosphate + CMP-2-aminoethylphosphonate (R04247, EC 2.7.7.14). Catalysed by ethanolamine-phosphate cytidylyltransferase: 121444611.
  trans-3-Hydroxy-L-proline <=> 1-Pyrroline-2-carboxylate. trans-3-Hydroxy-L-proline <=> 1-Pyrroline-2-carboxylate + H2O (R04374, EC 4.2.1.77). Catalysed by trans-L-3-hydroxyproline dehydratase: L3hypdh (121452501).
  1-(1-Alkenyl)-sn-glycero-3-phosphoethanolamine <=> O-1-Alk-1-enyl-2-acyl-sn-glycero-3-phosphoethanolamine. Acyl-CoA + 1-(1-Alkenyl)-sn-glycero-3-phosphoethanolamine <=> CoA + O-1-Alk-1-enyl-2-acyl-sn-glycero-3-phosphoethanolamine (R04413, EC 2.3.1.121). Catalysed by lysophospholipid acyltransferase: Lpcat4.
  O-1-Alk-1-enyl-2-acyl-sn-glycero-3-phosphoethanolamine <=> 1-Alkyl-2-acylglycerophosphoethanolamine. 1-Alkyl-2-acylglycerophosphoethanolamine + 2 Ferrocytochrome b5 + Oxygen + 2 H+ <=> O-1-Alk-1-enyl-2-acyl-sn-glycero-3-phosphoethanolamine + 2 Ferricytochrome b5 + 2 H2O (R04571, EC 1.14.19.77). Catalysed by plasmanylethanolamine desaturase: 121460120.
  O-1-Alk-1-enyl-2-acyl-sn-glycero-3-phosphoethanolamine <=> 2-Acyl-1-(1-alkenyl)-sn-glycero-3-phosphate. O-1-Alk-1-enyl-2-acyl-sn-glycero-3-phosphoethanolamine + H2O <=> 2-Acyl-1-(1-alkenyl)-sn-glycero-3-phosphate + Ethanolamine (R07385, EC 3.1.4.4). Catalysed by phospholipase D1/2: Pld1, Pld2; phospholipase D3/4: Pld4, Pld3.
  Phosphatidylinositol-3,4,5-trisphosphate <=> 1-Phosphatidyl-D-myo-inositol 4,5-bisphosphate. Phosphatidylinositol-3,4,5-trisphosphate + H2O <=> 1-Phosphatidyl-D-myo-inositol 4,5-bisphosphate + Orthophosphate (R04513, EC 3.1.3.67). Catalysed by phosphatidylinositol-3,4,5-trisphosphate 3-phosphatase and dual-specificity protein phosphatase PTEN: Pten.
  Phosphatidylinositol-3,4,5-trisphosphate <=> 1-Phosphatidyl-D-myo-inositol 4,5-bisphosphate. ATP + 1-Phosphatidyl-D-myo-inositol 4,5-bisphosphate <=> ADP + Phosphatidylinositol-3,4,5-trisphosphate (R04545, EC 2.7.1.153). Catalysed by phosphatidylinositol-4,5-bisphosphate 3-kinase catalytic subunit alpha/beta/delta: 121441780, 121448116, Pik3ca (121453059), Pik3cb (121464321); phosphatidylinositol-4,5-bisphosphate 3-kinase catalytic subunit gamma: Pik3cg (121452362).
  D-Galactosyl-N-acetyl-D-galactosaminyl-(N-acetylneuraminyl)-D-galactosyl-D-glucosylceramide <=> N-Acetyl-D-galactosaminyl-(N-acetylneuraminyl)-D-galactosyl-D-glucosylceramide. D-Galactosyl-N-acetyl-D-galactosaminyl-(N-acetylneuraminyl)-D-galactosyl-D-glucosylceramide + H2O <=> N-Acetyl-D-galactosaminyl-(N-acetylneuraminyl)-D-galactosyl-D-glucosylceramide + D-Galactose (R04633, EC 3.2.1.23). Catalysed by beta-galactosidase: Glb1.
  N-Acetyl-D-galactosaminyl-(N-acetylneuraminyl)-D-galactosyl-D-glucosylceramide <=> GM3. N-Acetyl-D-galactosaminyl-(N-acetylneuraminyl)-D-galactosyl-D-glucosylceramide + H2O <=> GM3 + N-Acetyl-D-galactosamine (R04586, EC 3.2.1.52). Catalysed by hexosaminidase: Hexb, Hexa.
  GM3 <=> Lactosylceramide. Lactosylceramide + N-Acetylneuraminate <=> GM3 + H2O (R03491, EC 3.2.1.18). Catalysed by sialidase-1: Neu1; sialidase-2/3/4: 121433340, 121447255, Neu2, 121450658, 121459034.
  17alpha,21-Dihydroxy-5beta-pregnane-3,11,20-trione <=> Cortisone. 17alpha,21-Dihydroxy-5beta-pregnane-3,11,20-trione + NADP+ <=> Cortisone + NADPH + H+ (R02893, EC 1.3.1.3). Catalysed by 3-oxo-5-beta-steroid 4-dehydrogenase: Akr1d1.
  Dihydrocortisol <=> Cortisol. Dihydrocortisol + NADP+ <=> Cortisol + NADPH + H+ (R02841, EC 1.3.1.3). Catalysed by 3-oxo-5-beta-steroid 4-dehydrogenase: Akr1d1.
  21-Deoxycortisol <=> 11beta-Hydroxyprogesterone. 21-Deoxycortisol + [Oxidized NADPH---hemoprotein reductase] + H2O <=> 11beta-Hydroxyprogesterone + [Reduced NADPH---hemoprotein reductase] + Oxygen (R04852, EC 1.14.14.19). Catalysed by steroid 17alpha-monooxygenase / 17alpha-hydroxyprogesterone deacetylase: 121453907.
  5-Hydroxyindoleacetaldehyde <=> 5-Hydroxyindoleacetate. 5-Hydroxyindoleacetaldehyde + NAD+ + H2O <=> 5-Hydroxyindoleacetate + H+ + NADH (R04903, EC 1.2.1.3). Catalysed by aldehyde dehydrogenase (NAD+): Aldh2, Aldh3a2, Aldh1b1; aldehyde dehydrogenase family 9 member A1: Aldh9a1; aldehyde dehydrogenase family 7 member A1: 121440676, 121443639.
  5-Hydroxyindoleacetaldehyde <=> 5-Hydroxyindoleacetate. 5-Hydroxyindoleacetaldehyde + Oxygen + H2O <=> 5-Hydroxyindoleacetate + Hydrogen peroxide (R04904, EC 1.2.3.1). Catalysed by aldehyde oxidase: 121444847, 121444853, 121444857, 121458912, 121458936, 121458975.
  5-Hydroxykynurenamine <=> 4,6-Dihydroxyquinoline. 5-Hydroxykynurenamine + H2O + Oxygen <=> 4,6-Dihydroxyquinoline + Ammonia + Hydrogen peroxide + H2O (R04908, EC 1.4.3.4). Catalysed by monoamine oxidase: 121441029, 121441037, 121441131, 121441151.
  5-Hydroxykynurenamine <=> 5-Hydroxykynurenine. 5-Hydroxykynurenamine + CO2 <=> 5-Hydroxykynurenine (R04909, EC 4.1.1.28). Catalysed by aromatic-L-amino-acid/L-tryptophan decarboxylase: Ddc.
  Se-Methyl-L-selenocysteine <=> Methaneselenol. Se-Methyl-L-selenocysteine + H2O <=> Pyruvate + Ammonia + Methaneselenol (R09366, EC 4.4.1.1, 4.4.1.13). Catalysed by kynurenine---oxoglutarate transaminase / cysteine-S-conjugate beta-lyase / glutamine---phenylpyruvate transaminase: Kyat3, Kyat1; cystathionine gamma-lyase: Cth.
  L-Selenocystathionine <=> Selenohomocysteine. L-Selenocystathionine + H2O <=> Selenohomocysteine + Ammonia + Pyruvate (R04941, EC 4.4.1.13). Catalysed by kynurenine---oxoglutarate transaminase / cysteine-S-conjugate beta-lyase / glutamine---phenylpyruvate transaminase: Kyat3, Kyat1.
  Selenohomocysteine <=> L-Selenomethionine. Selenohomocysteine + 5-Methyltetrahydropteroyltri-L-glutamate <=> L-Selenomethionine + Tetrahydropteroyltri-L-glutamate (R09365, EC 2.1.1.13). Catalysed by 5-methyltetrahydrofolate--homocysteine methyltransferase: Mtr.
  L-Selenomethionine <=> Methaneselenol. L-Selenomethionine + H2O <=> Methaneselenol + Ammonia + 2-Oxobutanoate (R04770, EC 4.4.1.1). Catalysed by cystathionine gamma-lyase: Cth.
  L-Selenomethionine <=> Selenomethionyl-tRNA(Met). ATP + L-Selenomethionine + tRNA(Met) <=> AMP + Diphosphate + Selenomethionyl-tRNA(Met) (R04773, EC 6.1.1.10). Catalysed by methionyl-tRNA synthetase: Mars1 (121455940), Mars2 (121458955).
  D-Urobilinogen <=> Bilirubin beta-diglucuronide. Bilirubin beta-diglucuronide + 2 H2O + 3 Reduced acceptor <=> D-Urobilinogen + 2 D-Glucuronate + 3 Acceptor (R04979, EC 3.2.1.31). Catalysed by beta-glucuronidase: Gusb.
  GA1 <=> GA2. GA1 + H2O <=> GA2 + D-Galactose (R05112, EC 3.2.1.23). Catalysed by beta-galactosidase: Glb1.
  GA2 <=> Lactosylceramide. GA2 + H2O <=> Lactosylceramide + N-Acetyl-D-galactosamine (R03492, EC 3.2.1.52). Catalysed by hexosaminidase: Hexb, Hexa.
  trans-3-Chloroacrylic acid <=> trans-3-Chloroallyl aldehyde. trans-3-Chloroallyl aldehyde + H2O <=> trans-3-Chloroacrylic acid + 2 H+ (R05237, EC 1.2.1.3). Catalysed by aldehyde dehydrogenase (NAD+): Aldh2, Aldh3a2, Aldh1b1.
  trans-3-Chloroallyl aldehyde <=> trans-3-Chloro-2-propene-1-ol. trans-3-Chloro-2-propene-1-ol + NAD+ <=> trans-3-Chloroallyl aldehyde + NADH + H+ (R05233, EC 1.1.1.1). Catalysed by S-(hydroxymethyl)glutathione dehydrogenase / alcohol dehydrogenase: 121446608.
  cis-3-Chloroacrylic acid <=> cis-3-Chloroallyl aldehyde. cis-3-Chloroallyl aldehyde + H2O <=> cis-3-Chloroacrylic acid + 2 H+ (R05238, EC 1.2.1.3). Catalysed by aldehyde dehydrogenase (NAD+): Aldh2, Aldh3a2, Aldh1b1.
  cis-3-Chloroallyl aldehyde <=> cis-3-Chloro-2-propene-1-ol. cis-3-Chloro-2-propene-1-ol + NAD+ <=> cis-3-Chloroallyl aldehyde + NADH + H+ (R05234, EC 1.1.1.1). Catalysed by S-(hydroxymethyl)glutathione dehydrogenase / alcohol dehydrogenase: 121446608.
  Chloroacetic acid <=> Chloroacetaldehyde. Chloroacetaldehyde + NAD+ + H2O <=> Chloroacetic acid + NADH + H+ (R05286, EC 1.2.1.3). Catalysed by aldehyde dehydrogenase (NAD+): Aldh2, Aldh3a2, Aldh1b1.
  cis-2-Chloro-4-carboxymethylenebut-2-en-1,4-olide <=> 2-Chloromaleylacetate. cis-2-Chloro-4-carboxymethylenebut-2-en-1,4-olide + H2O <=> 2-Chloromaleylacetate (R05511, EC 3.1.1.45). Catalysed by carboxymethylenebutenolidase: Cmbl.
  Reduced riboflavin <=> Riboflavin. Reduced riboflavin + NADP+ <=> Riboflavin + NADPH + H+ (R05707, EC 1.5.1.30). Catalysed by biliverdin reductase / flavin reductase: Blvrb, 121453592.
  1-Phosphatidyl-1D-myo-inositol 3,5-bisphosphate <=> 1-Phosphatidyl-1D-myo-inositol 3-phosphate. ATP + 1-Phosphatidyl-1D-myo-inositol 3-phosphate <=> ADP + 1-Phosphatidyl-1D-myo-inositol 3,5-bisphosphate (R05802, EC 2.7.1.150). Catalysed by 1-phosphatidylinositol-3-phosphate 5-kinase: Pikfyve (121433421).
  GT1aalpha <=> GD1a. CMP-N-acetylneuraminate + GD1a <=> CMP + GT1aalpha (R05945). Catalysed by N-acetylgalactosaminide alpha-2,6-sialyltransferase (sialyltransferase 7F): St6galnac6 (121462681).
  GQ1balpha <=> GT1b. CMP-N-acetylneuraminate + GT1b <=> CMP + GQ1balpha (R05951). Catalysed by N-acetylgalactosaminide alpha-2,6-sialyltransferase (sialyltransferase 7F): St6galnac6.
  GD1a <=> GM1b. CMP-N-acetylneuraminate + GM1b <=> CMP + GD1a (R05959, EC 2.4.3.7). Catalysed by N-acetylgalactosaminide alpha-2,6-sialyltransferase (sialyltransferase 7C): St6galnac3; N-acetylgalactosaminide alpha-2,6-sialyltransferase (sialyltransferase 7D): St6galnac4; N-acetylgalactosaminide alpha-2,6-sialyltransferase (sialyltransferase 7E): St6galnac5 (121451102); N-acetylgalactosaminide alpha-2,6-sialyltransferase (sialyltransferase 7F): St6galnac6.
  Forssman antigen <=> Globoside. UDP-N-acetyl-D-galactosamine + Globoside <=> UDP + Forssman antigen (R05965, EC 2.4.1.88). Catalysed by globoside alpha-N-acetylgalactosaminyltransferase: Gbgt1.
  Forssman antigen <=> Globoside. H2O + Forssman antigen <=> N-Acetyl-D-galactosamine + Globoside (R05966, EC 3.2.1.49). Catalysed by alpha-N-acetylgalactosaminidase: Naga (121461193).

The pathway described above: Metabolic pathways - Microtus oregoni (creeping vole)
KEGG pathway morg01100
